Cardiolipin Biosynthesis CL(18:2(9Z,12Z)/18:4(6Z,9Z,12Z,15Z)/16:0/14:0) (SMP0657685)

Organism: Rattus norvegicus
Category: Metabolite Pathway / Metabolic
Propagated by homology from SMP0217784

Summary:
Cardiolipin (CL) is an important component of the inner mitochondrial membrane where it constitutes about 20% of the total lipid composition. It is essential for the optimal function of numerous enzymes that are involved in mitochondrial energy metabolism (Wikipedia). Cardiolipin biosynthesis occurs mainly in the mitochondria, but there also exists an alternative synthesis route for CDP-diacylglycerol that takes place in the endoplasmic reticulum. This second route may supplement this pathway. All membrane-localized enzymes are coloured dark green in the image. First, dihydroxyacetone phosphate (or glycerone phosphate) from glycolysis is used by the cytosolic enzyme glycerol-3-phosphate dehydrogenase [NAD(+)] to synthesize sn-glycerol 3-phosphate. Second, the mitochondrial outer membrane enzyme glycerol-3-phosphate acyltransferase esterifies an acyl-group to the sn-1 position of sn-glycerol 3-phosphate to form 1-acyl-sn-glycerol 3-phosphate (lysophosphatidic acid or LPA). Third, the enzyme 1-acyl-sn-glycerol-3-phosphate acyltransferase converts LPA into phosphatidic acid (PA or 1,2-diacyl-sn-glycerol 3-phosphate) by esterifying an acyl-group to the sn-2 position of the glycerol backbone. PA is then transferred to the inner mitochondrial membrane to continue cardiolipin synthesis. Fourth, magnesium-dependent phosphatidate cytidylyltransferase catalyzes the conversion of PA into CDP-diacylglycerol. Fifth, CDP-diacylglycerol--glycerol-3-phosphate 3-phosphatidyltransferase synthesizes phosphatidylglycerophosphate (PGP). Sixth, phosphatidylglycerophosphatase and protein-tyrosine phosphatase dephosphorylates PGP to form phosphatidylglycerol (PG). Last, cardiolipin synthase catalyzes the synthesis of cardiolipin by transferring a phosphatidyl group from a second CDP-diacylglycerol to PG. It requires a divalent metal cation cofactor.

References:
PMID 15057822, PMID 22673903, PMID 15489334, PMID 15632090